A KEGG organism pathway
Organism: Bombus pascuorum (common carder bee) (Eukaryotes > Animals > Insects > Hymenoptera) (part 5 of 9)
The steps and any description are KEGG's general ones. This genome's genes are matched to them by orthology.

Reaction sequence 76:
Step 4: [Glycine cleavage system H]-N6-octanoyl-L-lysine <=> Dihydrolipoylprotein. [Glycine cleavage system H]-N6-octanoyl-L-lysine + [Fe-S] cluster scaffold protein carrying a [4Fe-4S]2+ cluster + 2 S-Adenosyl-L-methionine + 2 Reduced [2Fe-2S] ferredoxin + 8 H+ <=> Dihydrolipoylprotein + [Fe-S] cluster scaffold protein + 2 Hydrogen sulfide + 4 Fe2+ + 2 L-Methionine + 2 5'-Deoxyadenosine + 2 Oxidized [2Fe-2S] ferredoxin (R12424, EC 2.8.1.8). Catalysed by lipoyl synthase: Las.

Reaction sequence 77 (genes listed for only part of it):
Step 1: Putrescine <=> N-Acetylputrescine. Reaction R01156. No gene is listed for this step.
Step 2: N-Acetylputrescine <=> N4-Acetylaminobutanal. N-Acetylputrescine + H2O + Oxygen <=> N4-Acetylaminobutanal + Ammonia + Hydrogen peroxide (R04025, EC 1.4.3.4). Catalysed by monoamine oxidase: 132914528.
Step 3: N4-Acetylaminobutanal <=> 4-Acetamidobutanoate. N4-Acetylaminobutanal + NAD+ + H2O <=> 4-Acetamidobutanoate + NADH + H+ (R05050, EC 1.2.1.3). Catalysed by aldehyde dehydrogenase (NAD+): Aldh, 132915475; aldehyde dehydrogenase family 7 member A1: Aldh7A1.
Step 4: 4-Acetamidobutanoate <=> 4-Aminobutanoate. Reaction R01987. No gene is listed for this step.

Reaction sequence 78 (genes listed for only part of it):
Step 1: (Gal)2 (GlcA)1 (Xyl)1 (Ser)1 <=> (Gal)2 (GalNAc)1 (GlcA)1 (Xyl)1 (Ser)1. Reaction R05929. No gene is listed for this step.
Step 2: (Gal)2 (GalNAc)1 (GlcA)1 (Xyl)1 (Ser)1 <=> (Gal)2 (GalNAc)1 (GlcA)2 (Xyl)1 (Ser)1. UDP-D-glucuronate + G00158 <=> UDP + G00159 (R05931, EC 2.4.1.226). Catalysed by chondroitin polymerizing factor: Chpf (132907279); chondroitin sulfate synthase: Chsy (132911240).
Step 3: (Gal)2 (GalNAc)1 (GlcA)2 (Xyl)1 (Ser)1 <=> (Gal)2 (GalNAc)2 (GlcA)2 (Xyl)1 (Ser)1. UDP-N-acetyl-D-galactosamine + G00159 <=> UDP + G00160 (R05932, EC 2.4.1.175). Catalysed by chondroitin polymerizing factor: Chpf; chondroitin sulfate synthase: Chsy.

Reaction sequence 79 (genes listed for only part of it):
Step 1: L-Tryptophan <=> 5-Hydroxy-L-tryptophan. Tetrahydrobiopterin + L-Tryptophan + Oxygen <=> 5-Hydroxy-L-tryptophan + Dihydrobiopterin + H2O (R01814, EC 1.14.16.4). Catalysed by tryptophan 5-monooxygenase: Trhn (132916467).
Step 2: 5-Hydroxy-L-tryptophan <=> Serotonin. 5-Hydroxy-L-tryptophan <=> Serotonin + CO2 (R02701, EC 4.1.1.28). Catalysed by aromatic-L-amino-acid/L-tryptophan decarboxylase: 132916077, Ddc.
Step 3: Serotonin <=> N-Acetylserotonin. Reaction R02911. No gene is listed for this step.
Step 4: N-Acetylserotonin <=> Melatonin. Reaction R03130. No gene is listed for this step.

Reaction sequence 80 (genes listed for only part of it):
Step 1: Phosphatidate <=> CDP-diacylglycerol. CTP + Phosphatidate <=> Diphosphate + CDP-diacylglycerol (R01799, EC 2.7.7.41). Catalysed by phosphatidate cytidylyltransferase: Cds (132908567).
Step 2: CDP-diacylglycerol <=> Phosphatidylserine. Reaction R01800. No gene is listed for this step.
Step 3: Phosphatidylserine <=> Phosphatidylethanolamine. Phosphatidylserine <=> Phosphatidylethanolamine + CO2 (R02055, EC 4.1.1.65). Catalysed by phosphatidylserine decarboxylase: Pisd (132914199).

Further reactions:
(25R)-3alpha,7alpha,12alpha-Trihydroxy-5beta-cholestan-26-oyl-CoA <=> (25S)-3alpha,7alpha,12alpha-Trihydroxy-5beta-cholestan-26-oyl-CoA (R08734, EC 5.1.99.4). Catalysed by alpha-methylacyl-CoA racemase: Amacr (132905165).
(25R)-3alpha,7alpha-Dihydroxy-5beta-cholestanoyl-CoA <=> (25S)-3alpha,7alpha-Dihydroxy-5beta-cholestanoyl-CoA (R08739, EC 5.1.99.4). Catalysed by alpha-methylacyl-CoA racemase: Amacr.
4,4-Dimethyl-5alpha-cholesta-8,14,24-trien-3beta-ol <=> 14-Demethyllanosterol. 14-Demethyllanosterol + NADP+ <=> 4,4-Dimethyl-5alpha-cholesta-8,14,24-trien-3beta-ol + NADPH + H+ (R05639, EC 1.3.1.70). Catalysed by Delta14-sterol reductase (lamin-B receptor): LBR (132913031).
OPC8-CoA <=> trans-2-Enoyl-OPC8-CoA. OPC8-CoA + FAD <=> trans-2-Enoyl-OPC8-CoA + FADH2 (R07888, EC 1.3.3.6). Catalysed by acyl-CoA oxidase: Acox3, 132912165, 132912166, 132912167.
OPC6-CoA <=> trans-2-Enoyl-OPC6-CoA. OPC6-CoA + FAD <=> trans-2-Enoyl-OPC6-CoA + FADH2 (R07892, EC 1.3.3.6). Catalysed by acyl-CoA oxidase: Acox3, 132912165, 132912166, 132912167.
OPC4-CoA <=> trans-2-Enoyl-OPC4-CoA. OPC4-CoA + FAD <=> trans-2-Enoyl-OPC4-CoA + FADH2 (R07896, EC 1.3.3.6). Catalysed by acyl-CoA oxidase: Acox3, 132912165, 132912166, 132912167.
4-Coumarate <=> p-Coumaroyl-CoA. ATP + 4-Coumarate + CoA <=> AMP + Diphosphate + p-Coumaroyl-CoA (R01616, EC 6.2.1.12). Catalysed by 4-coumarate--CoA ligase: 132904738, 132911257, 132912911.
Pyruvate <=> Oxaloacetate. ATP + Pyruvate + HCO3- <=> ADP + Orthophosphate + Oxaloacetate (R00344, EC 6.4.1.1). Catalysed by pyruvate carboxylase: PCB (132911060).
Citrate <=> Acetyl-CoA. ATP + Citrate + CoA <=> ADP + Orthophosphate + Acetyl-CoA + Oxaloacetate (R00352, EC 2.3.3.8). Catalysed by ATP citrate (pro-S)-lyase: ATPCL (132913318).
2-Oxoglutarate <=> L-Glutamate. L-Glutamate + NADP+ + H2O <=> 2-Oxoglutarate + Ammonia + NADPH + H+ (R00248, EC 1.4.1.3). Catalysed by glutamate dehydrogenase (NAD(P)+): Gdh (132913176).
D-Erythrose 4-phosphate + Glycerone phosphate <=> Sedoheptulose 1,7-bisphosphate. Sedoheptulose 1,7-bisphosphate <=> Glycerone phosphate + D-Erythrose 4-phosphate (R01829, EC 4.1.2.13). Catalysed by fructose-bisphosphate aldolase, class I: Ald1, 132907260.
3-Methyl-2-oxobutanoic acid <=> L-Valine. L-Valine + 2-Oxoglutarate <=> 3-Methyl-2-oxobutanoic acid + L-Glutamate (R01214, EC 2.6.1.42). Catalysed by branched-chain amino acid aminotransferase: Bcat.
(S)-3-Methyl-2-oxopentanoic acid <=> L-Isoleucine. L-Isoleucine + 2-Oxoglutarate <=> (S)-3-Methyl-2-oxopentanoic acid + L-Glutamate (R02199, EC 2.6.1.42). Catalysed by branched-chain amino acid aminotransferase: Bcat.
Dolichyl phosphate D-mannose + [Protein]-L-serine <=> (Man)1 (Ser/Thr)1. Dolichyl phosphate D-mannose + [Protein]-L-serine <=> Dolichyl phosphate + G13027 (R07620, EC 2.4.1.109). Catalysed by dolichyl-phosphate-mannose-protein mannosyltransferase: twisted (132912776).
(GalNAc)1 (GlcNAc)1 (Man)1 (Rib-ol)1 (P)2 (Ser/Thr)1 <=> (GalNAc)1 (GlcNAc)1 (Man)1 (Rib-ol)2 (P)3 (Ser/Thr)1. G13093 + CDP-ribitol <=> G13094 + CMP (R12295, EC 2.7.8.-). Catalysed by fukutin-related protein: 132904701.
(GalNAc)1 (GlcNAc)1 (Man)1 (Rib-ol)2 (Xyl)1 (P)3 (Ser/Thr)1 <=> (GalNAc)1 (GlcA)1 (GlcNAc)1 (Man)1 (Rib-ol)2 (Xyl)1 (P)3 (Ser/Thr)1. G13095 + UDP-D-glucuronate <=> G13096 + UDP (R12296, EC 2.4.1.-). Catalysed by beta-1,4-glucuronyltransferase 1: 132911516, 132914772.
(GalNAc)1 (GlcA)1 (GlcNAc)1 (Man)1 (Rib-ol)2 (Xyl)1 (P)3 (Ser/Thr)1 <=> (GalNAc)1 (GlcA)1 (GlcNAc)1 (Man)1 (Rib-ol)2 (Xyl)2 (P)3 (Ser/Thr)1. G13096 + UDP-D-xylose <=> G13097 + UDP (R12297, EC 2.4.2.-). Catalysed by glycosyltransferase-like protein LARGE: 132915026.
(GalNAc)1 (GlcA)1 (GlcNAc)1 (Man)1 (Rib-ol)2 (Xyl)2 (P)3 (Ser/Thr)1 <=> (GalNAc)1 (GlcA)2 (GlcNAc)1 (Man)1 (Rib-ol)2 (Xyl)2 (P)3 (Ser/Thr)1. G13097 + UDP-D-glucuronate <=> G13098 + UDP (R12298, EC 2.4.1.-). Catalysed by glycosyltransferase-like protein LARGE: 132915026.
D-Glycerate <=> 2-Phospho-D-glycerate. D-Glycerate + ATP <=> 2-Phospho-D-glycerate + ADP (R08572, EC 2.7.1.165). Catalysed by glycerate 2-kinase: 132904640, 132905913.
Malonyl-[acp] methyl ester <=> 3-Ketoglutaryl-[acp] methyl ester. Malonyl-[acp] methyl ester + Malonyl-[acyl-carrier protein] <=> 3-Ketoglutaryl-[acp] methyl ester + CO2 + Acyl-carrier protein (R10115, EC 2.3.1.179). Catalysed by 3-oxoacyl-[acyl-carrier-protein] synthase II: 132904917.
Glutaryl-[acp] methyl ester <=> 3-Ketopimeloyl-[acp] methyl ester. Glutaryl-[acp] methyl ester + Malonyl-[acyl-carrier protein] <=> 3-Ketopimeloyl-[acp] methyl ester + CO2 + Acyl-carrier protein (R10119, EC 2.3.1.179). Catalysed by 3-oxoacyl-[acyl-carrier-protein] synthase II: 132904917.
Uridine <=> alpha-D-Ribose 1-phosphate. Uridine + Orthophosphate <=> Uracil + alpha-D-Ribose 1-phosphate (R01876, EC 2.4.2.3). Catalysed by uridine phosphorylase: 132909010.
Riboflavin <=> FMN. ATP + Riboflavin <=> ADP + FMN (R00549, EC 2.7.1.26). Catalysed by riboflavin kinase: Rfk (132909327).
FMN <=> FAD. ATP + FMN <=> Diphosphate + FAD (R00161, EC 2.7.7.2). Catalysed by FAD synthetase: 132907580, 132909341.
5-Methoxy-2-methyl-3-(all-trans-polyprenyl)benzene-1,4-diol <=> 3-Demethylubiquinol. 5-Methoxy-2-methyl-3-(all-trans-polyprenyl)benzene-1,4-diol + Reduced acceptor + Oxygen <=> 3-Demethylubiquinol + Acceptor + H2O (R12067, EC 1.14.99.60). Catalysed by 3-demethoxyubiquinol 3-hydroxylase: Coq7.
L-Cystathionine <=> L-Homocysteine. L-Cystathionine + H2O <=> L-Homocysteine + Ammonia + Pyruvate (R01286, EC 4.4.1.13). Catalysed by kynurenine---oxoglutarate transaminase / cysteine-S-conjugate beta-lyase / glutamine---phenylpyruvate transaminase: Kyat (132905512).
Cob(II)yrinate a,c diamide <=> Adenosyl cobyrinate a,c diamide. 2 ATP + 2 Cob(II)yrinate a,c diamide + [Reduced NADPH---hemoprotein reductase] <=> 2 Triphosphate + 2 Adenosyl cobyrinate a,c diamide + [Oxidized NADPH---hemoprotein reductase] (R12184, EC 2.5.1.17). Catalysed by cob(I)alamin adenosyltransferase: 132906167.
5-Carboxy-2-pentenoyl-CoA <=> (3S)-3-Hydroxyadipyl-CoA. 5-Carboxy-2-pentenoyl-CoA + H2O <=> (3S)-3-Hydroxyadipyl-CoA (R06942, EC 4.2.1.17). Catalysed by enoyl-CoA hydratase: Echs1; enoyl-CoA hydratase / long-chain 3-hydroxyacyl-CoA dehydrogenase: Mtpalpha.
L-Tryptophan <=> L-Formylkynurenine. L-Tryptophan + Oxygen <=> L-Formylkynurenine (R00678, EC 1.13.11.11). Catalysed by tryptophan 2,3-dioxygenase: vermilion (132907696).
L-Formylkynurenine <=> L-Kynurenine. L-Formylkynurenine + H2O <=> Formate + L-Kynurenine (R01959, EC 3.5.1.9). Catalysed by arylformamidase: KFase (132906516).
L-Kynurenine <=> 3-Hydroxy-L-kynurenine. L-Kynurenine + Oxygen + NADPH + H+ <=> 3-Hydroxy-L-kynurenine + NADP+ + H2O (R01960, EC 1.14.13.9). Catalysed by kynurenine 3-monooxygenase: cn (132909678).
Deamino-NAD+ <=> NAD+. ATP + Deamino-NAD+ + L-Glutamine + H2O <=> AMP + Diphosphate + NAD+ + L-Glutamate (R00257, EC 6.3.5.1). Catalysed by NAD+ synthase (glutamine-hydrolysing): Nadsyn (132905384).
D-Fructose 6-phosphate <=> D-Mannose 6-phosphate. D-Mannose 6-phosphate <=> D-Fructose 6-phosphate (R00772, EC 5.3.1.8). Catalysed by mannose-6-phosphate isomerase: Mpi (132909158).
Oxaloacetate <=> L-Aspartate. L-Aspartate + 2-Oxoglutarate <=> Oxaloacetate + L-Glutamate (R00355, EC 2.6.1.1). Catalysed by aspartate aminotransferase, cytoplasmic: Got1; aspartate aminotransferase, mitochondrial: Got2.
Pyruvate <=> L-Alanine. L-Alanine + 2-Oxoglutarate <=> Pyruvate + L-Glutamate (R00258, EC 2.6.1.2). Catalysed by alanine transaminase: 132914676.
Glycine <=> 5-Aminolevulinate. Succinyl-CoA + Glycine <=> 5-Aminolevulinate + CoA + CO2 (R00830, EC 2.3.1.37). Catalysed by 5-aminolevulinate synthase: Alas (132910492).
7,8-Dihydroneopterin 3'-triphosphate <=> 6-Carboxy-5,6,7,8-tetrahydropterin. 7,8-Dihydroneopterin 3'-triphosphate + H2O <=> 6-Carboxy-5,6,7,8-tetrahydropterin + Acetaldehyde + Triphosphate (R09959, EC 4.1.2.50). Catalysed by 6-pyruvoyltetrahydropterin/6-carboxytetrahydropterin synthase: purple.
Acetate <=> Acetyl-CoA. ATP + Acetate + CoA <=> AMP + Diphosphate + Acetyl-CoA (R00235, EC 6.2.1.1). Catalysed by acetyl-CoA synthetase: AcCoAS (132904737).
L-Gulonate <=> L-Gulono-1,4-lactone. L-Gulono-1,4-lactone + H2O <=> L-Gulonate (R02933, EC 3.1.1.17). Catalysed by gluconolactonase: 132914740, 132914741.
2-Oxo-3-hydroxy-4-phosphobutanoate <=> O-Phospho-4-hydroxy-L-threonine. O-Phospho-4-hydroxy-L-threonine + 2-Oxoglutarate <=> 2-Oxo-3-hydroxy-4-phosphobutanoate + L-Glutamate (R05085, EC 2.6.1.52). Catalysed by phosphoserine aminotransferase: 132909669.
Pyridoxine phosphate <=> Pyridoxal phosphate. Pyridoxine phosphate + Oxygen <=> Hydrogen peroxide + Pyridoxal phosphate (R00278, EC 1.4.3.5). Catalysed by pyridoxamine 5'-phosphate oxidase: 132911517, 132916352.
Thiamin monophosphate <=> Thiamine. Thiamin monophosphate + H2O <=> Thiamine + Orthophosphate (R02135, EC 3.1.3.1, 3.1.3.2). Catalysed by alkaline phosphatase: 132908414, 132913275, 132916364; low molecular weight phosphotyrosine protein phosphatase: 132907809, 132907811.
Thiamine <=> Thiamin diphosphate. ATP + Thiamine <=> AMP + Thiamin diphosphate (R00619, EC 2.7.6.2). Catalysed by thiamine pyrophosphokinase: 132916707.
L-Tryptophan <=> Tryptamine. L-Tryptophan <=> Tryptamine + CO2 (R00685, EC 4.1.1.105, 4.1.1.28). Catalysed by aromatic-L-amino-acid/L-tryptophan decarboxylase: 132916077, Ddc.
[Protein]-L-serine + UDP-N-acetyl-D-galactosamine <=> Tn antigen. UDP-N-acetyl-D-galactosamine + [Protein]-L-serine <=> UDP + Tn antigen (R05907, EC 2.4.1.41). Catalysed by polypeptide N-acetylgalactosaminyltransferase: Pgant5 (132904872), 132904949, Pgant35A (132905467), Pgant7 (132906451), Pgant2 (132910123), Pgant9 (132911076), 132912511.
Tn antigen <=> Thomsen-Friedenreich antigen. UDP-D-galactose + Tn antigen <=> UDP + Thomsen-Friedenreich antigen (R05908, EC 2.4.1.122). Catalysed by glycoprotein-N-acetylgalactosamine 3-beta-galactosyltransferase: C1GalTA (132906461), 132914406.
L-Threonine <=> 2-Oxobutanoate. L-Threonine <=> 2-Oxobutanoate + Ammonia (R00996, EC 4.3.1.19). Catalysed by threonine dehydratase: Srr (132912712).
L-Cystathionine <=> L-Cysteine. L-Cystathionine + H2O <=> L-Cysteine + Ammonia + 2-Oxobutanoate (R01001, EC 4.4.1.1). Catalysed by cystathionine gamma-lyase: Cth (132916868).
N-Acetylneuraminate 9-phosphate <=> N-Acetylneuraminate. N-Acetylneuraminate 9-phosphate + H2O <=> N-Acetylneuraminate + Orthophosphate (R01805, EC 3.1.3.29). Catalysed by N-acylneuraminate-9-phosphatase: 132913058.
L-Tyrosine <=> Tyramine. L-Tyrosine <=> Tyramine + CO2 (R00736, EC 4.1.1.28). Catalysed by aromatic-L-amino-acid/L-tryptophan decarboxylase: 132916077, Ddc.
(2R)-3-Sulfolactate <=> 3-Sulfopyruvate. (2R)-3-Sulfolactate + NAD+ <=> 3-Sulfopyruvate + NADH + H+ (R07136, EC 1.1.1.37). Catalysed by malate dehydrogenase: Mdh1, 132914003; malate dehydrogenase: 132910622, 132911171, Mdh2.
N-Acetylornithine <=> L-Ornithine. N-Acetylornithine + H2O <=> Acetate + L-Ornithine (R00669, EC 3.5.1.14). Catalysed by aminoacylase: 132914823.
L-Aspartate <=> beta-Alanine. L-Aspartate <=> beta-Alanine + CO2 (R00489, EC 4.1.1.11, 4.1.1.15). Catalysed by glutamate decarboxylase: Gad1; sulfinoalanine decarboxylase / aspartate 1-decarboxylase: 132911722, 132912974, black (132914675).
Acetoacetate <=> (R)-3-Hydroxybutanoate. (R)-3-Hydroxybutanoate + NAD+ <=> Acetoacetate + NADH + H+ (R01361, EC 1.1.1.30). Catalysed by 3-hydroxybutyrate dehydrogenase: 132907875.
L-Serine <=> Pyruvate. L-Serine <=> Pyruvate + Ammonia (R00220, EC 4.3.1.19). Catalysed by threonine dehydratase: Srr.
Spermine <=> 3-Aminopropanal. Spermine + Oxygen + H2O <=> Spermidine + 3-Aminopropanal + Hydrogen peroxide (R09076, EC 1.5.3.16). Catalysed by spermine oxidase: 132914532.
3-Aminopropanal <=> beta-Alanine. 3-Aminopropanal + NAD+ + H2O <=> beta-Alanine + NADH + H+ (R00904, EC 1.2.1.3, 1.2.1.5). Catalysed by aldehyde dehydrogenase (NAD+): Aldh, 132915475; aldehyde dehydrogenase (NAD(P)+): Aldh-III (132906266); aldehyde dehydrogenase family 7 member A1: Aldh7A1.
N-Acetyl-alpha-D-galactosamine 1-phosphate <=> UDP-N-acetyl-D-galactosamine. UTP + N-Acetyl-alpha-D-galactosamine 1-phosphate <=> Diphosphate + UDP-N-acetyl-D-galactosamine (R10183, EC 2.7.7.83). Catalysed by UDP-N-acetylglucosamine/UDP-N-acetylgalactosamine diphosphorylase: mmy.
Androstenedione <=> Testosterone. Testosterone + NAD+ <=> Androstenedione + NADH + H+ (R01836, EC 1.1.1.239). Catalysed by 17beta-estradiol 17-dehydrogenase / 3alpha(17beta)-hydroxysteroid dehydrogenase (NAD+) / 3-oxoacyl-[acyl-carrier protein] reductase alpha subunit: 132905264.
Testosterone <=> Dihydrotestosterone. Dihydrotestosterone + NADP+ <=> Testosterone + NADPH + H+ (R02497, EC 1.3.1.22). Catalysed by 3-oxo-5-alpha-steroid 4-dehydrogenase 3 / polyprenol reductase: 132909843.
Glycerone <=> Glycerone phosphate. ATP + Glycerone <=> ADP + Glycerone phosphate (R01011, EC 2.7.1.29). Catalysed by triose/dihydroxyacetone kinase / FAD-AMP lyase (cyclizing): 132905651.
(S)-Malate <=> Pyruvate + CO2. (S)-Malate + NADP+ <=> Pyruvate + CO2 + NADPH + H+ (R00216, EC 1.1.1.40). Catalysed by malate dehydrogenase (oxaloacetate-decarboxylating)(NADP+): 132911884, Men (132912273).
Sulfate <=> Adenylyl sulfate. ATP + Sulfate <=> Diphosphate + Adenylyl sulfate (R00529, EC 2.7.7.4). Catalysed by 3'-phosphoadenosine 5'-phosphosulfate synthase: Papss (132909237), 132914556.
Adenylyl sulfate <=> 3'-Phosphoadenylyl sulfate. ATP + Adenylyl sulfate <=> ADP + 3'-Phosphoadenylyl sulfate (R00509, EC 2.7.1.25). Catalysed by 3'-phosphoadenosine 5'-phosphosulfate synthase: Papss, 132914556.
2,5-Dioxopentanoate <=> 2-Oxoglutarate. 2,5-Dioxopentanoate + NADP+ + H2O <=> 2-Oxoglutarate + NADPH + H+ (R00264, EC 1.2.1.3). Catalysed by aldehyde dehydrogenase (NAD+): Aldh, 132915475.
Phenylpyruvate <=> L-Phenylalanine. L-Phenylalanine + 2-Oxoglutarate <=> Phenylpyruvate + L-Glutamate (R00694, EC 2.6.1.1, 2.6.1.5). Catalysed by tyrosine aminotransferase: Tat; aspartate aminotransferase, cytoplasmic: Got1; aspartate aminotransferase, mitochondrial: Got2.
Dihydrolipoylprotein <=> Enzyme N6-(dihydrolipoyl)lysine. Dihydrolipoylprotein + Lipoyl-carrier protein E2 <=> Glycine cleavage system H + Enzyme N6-(dihydrolipoyl)lysine (R12432, EC 2.3.1.204). Catalysed by lipoyltransferase 1: Lipt1.
L-Glutamate 5-semialdehyde <=> L-Glutamate. L-Glutamate 5-semialdehyde + NADP+ + H2O <=> L-Glutamate + NADPH + H+ (R13148, EC 1.2.1.88). Catalysed by 1-pyrroline-5-carboxylate dehydrogenase: P5CDh1 (132907401).
Sarcosine <=> Glycine. Sarcosine + Tetrahydrofolate + Electron-transferring flavoprotein <=> Glycine + 5,10-Methylenetetrahydrofolate + Reduced electron-transferring flavoprotein (R00611, EC 1.5.8.3). Catalysed by sarcosine dehydrogenase: 132905386.
UDP-glucuronate <=> UDP-D-xylose. UDP-glucuronate <=> UDP-D-xylose + CO2 (R01384, EC 4.1.1.35). Catalysed by UDP-glucuronate decarboxylase: Uxs (132909192).
myo-Inositol <=> D-Glucuronate. myo-Inositol + Oxygen <=> D-Glucuronate + H2O (R01184, EC 1.13.99.1). Catalysed by inositol oxygenase: Miox (132908302).
N-Acetyl-D-glucosamine <=> N-Acetyl-D-glucosamine 6-phosphate. ATP + N-Acetyl-D-glucosamine <=> ADP + N-Acetyl-D-glucosamine 6-phosphate (R01201, EC 2.7.1.59). Catalysed by N-acetylglucosamine kinase: Nagk (132911829).
N-Acylsphingosine <=> Glucosylceramide. UDP-glucose + N-Acylsphingosine <=> UDP + Glucosylceramide (R01497, EC 2.4.1.80). Catalysed by ceramide glucosyltransferase: GlcT (132907389).
Betaine aldehyde <=> Betaine. Betaine aldehyde + NAD+ + H2O <=> Betaine + NADH + 2 H+ (R02565, EC 1.2.1.8). Catalysed by aldehyde dehydrogenase family 7 member A1: Aldh7A1.
Betaine aldehyde <=> Betaine. Betaine aldehyde + NADP+ + H2O <=> Betaine + NADPH + 2 H+ (R02566, EC 1.2.1.8). Catalysed by aldehyde dehydrogenase family 7 member A1: Aldh7A1.
Lactosylceramide <=> Globotriaosylceramide. UDP-D-galactose + Lactosylceramide <=> UDP + Globotriaosylceramide (R05960, EC 2.4.1.228). Catalysed by lactosylceramide 4-alpha-galactosyltransferase: 132916434.
Lc3Cer <=> Lc4Cer. UDP-D-galactose + Lc3Cer <=> UDP + Lc4Cer (R06006, EC 2.4.1.86). Catalysed by beta-1,3-galactosyltransferase 1: 132911510.
Hexadecanoic acid <=> Palmitoyl-CoA. ATP + Hexadecanoic acid + CoA <=> AMP + Palmitoyl-CoA + Diphosphate (R01280, EC 6.2.1.3). Catalysed by long-chain-fatty-acid---CoA ligase: Acsl (132905774), 132911207; long-chain-fatty-acid---CoA ligase: bgm (132910942).
Ubiquinone + NADH + H+ => Ubiquinol + NAD+. Ubiquinone + NADH + H+ + 4 H+ <=> Ubiquinol + NAD+ + 4 H+ (R11945, EC 7.1.1.2). Catalysed by NADH dehydrogenase (ubiquinone) Fe-S protein 1: ND-75 (132905391); NADH dehydrogenase (ubiquinone) Fe-S protein 2: ND-49 (132910907); NADH dehydrogenase (ubiquinone) Fe-S protein 3: ND-30 (132905097); NADH dehydrogenase (ubiquinone) Fe-S protein 7: 132916668; NADH dehydrogenase (ubiquinone) Fe-S protein 8: ND-23 (132911709); NADH dehydrogenase (ubiquinone) flavoprotein 1: ND-51 (132906701); NADH dehydrogenase (ubiquinone) flavoprotein 2: ND-24 (132908343).
Ubiquinone + Succinate <=> Ubiquinol + Fumarate (R13223, EC 1.3.5.1). Catalysed by succinate dehydrogenase (ubiquinone) flavoprotein subunit: SdhA, 132905664; succinate dehydrogenase (ubiquinone) iron-sulfur subunit: SdhB, 132905119.
D-Ribose 5-phosphate <=> 5-Phospho-alpha-D-ribose 1-diphosphate. ATP + D-Ribose 5-phosphate <=> AMP + 5-Phospho-alpha-D-ribose 1-diphosphate (R01049, EC 2.7.6.1). Catalysed by ribose-phosphate pyrophosphokinase: Prps (132916549).
(Glc)3 (GlcNAc)2 (Man)9 (PP-Dol)1 + Protein asparagine <=> Dolichyl diphosphate + (Glc)3 (GlcNAc)2 (Man)9 (Asn)1. Protein asparagine + G00008 <=> Dolichyl diphosphate + G00009 (R05976, EC 2.4.99.18). Catalysed by dolichyl-diphosphooligosaccharide---protein glycosyltransferase subunit 4: 132912609; dolichyl-diphosphooligosaccharide---protein glycosyltransferase: Stt3A (132907486), Stt3B (132912477); dolichyl-diphosphooligosaccharide---protein glycosyltransferase subunit 1 (ribophorin I): Rpn1 (132906450); dolichyl-diphosphooligosaccharide---protein glycosyltransferase subunit 2 (ribophorin II): OstDelta (132909121); dolichyl-diphosphooligosaccharide---protein glycosyltransferase subunit DAD1/OST2: Dad1 (132914832); dolichyl-diphosphooligosaccharide---protein glycosyltransferase subunit DDOST/WBP1: Ost48 (132914404).
ADP + Orthophosphate <=> ATP + H2O. ATP + H2O <=> ADP + Orthophosphate (R00086, EC 3.6.1.15). Catalysed by nucleoside-triphosphatase: 132915165.
Malonyl-[acyl-carrier protein] + Hexadecanoyl-[acp] <=> 3-Oxostearoyl-[acp]. Hexadecanoyl-[acp] + Malonyl-[acyl-carrier protein] <=> 3-Oxostearoyl-[acp] + Acyl-carrier protein + CO2 (R07762, EC 2.3.1.179, 2.3.1.199). Catalysed by 3-oxoacyl-[acyl-carrier-protein] synthase II: 132904917; elongation of very long chain fatty acids protein 6: 132908729, 132909021, 132911162, Baldspot (132914565), 132914900, 132914913, 132914914, 132915611, 132915613, 132915723, 132915990, 132915991, 132916002, 132916003.
Tetradecanoyl-[acp] <=> Tetradecanoic acid. Tetradecanoyl-[acp] + H2O <=> Acyl-carrier protein + Tetradecanoic acid (R08159, EC 3.1.2.14). Catalysed by fatty acid synthase, animal type: FASN1, 132914002.
Hexadecanoyl-[acp] <=> Hexadecanoic acid. Hexadecanoyl-[acp] + H2O <=> Acyl-carrier protein + Hexadecanoic acid (R01706, EC 2.3.1.85). Catalysed by fatty acid synthase, animal type: FASN1, 132914002.
Hexadecanoic acid <=> Palmitoyl-CoA. Palmitoyl-CoA + H2O <=> CoA + Hexadecanoic acid (R01274, EC 3.1.2.22). Catalysed by palmitoyl-protein thioesterase: Ppt2 (132911205).
Palmitoyl-CoA + Retinol <=> CoA + Retinyl palmitate (R02367, EC 2.3.1.76). Catalysed by diacylglycerol O-acyltransferase 1: mdy.
Retinol <=> Retinal. Retinol + NAD+ <=> Retinal + NADH + H+ (R02124, EC 1.1.1.1, 1.1.1.105). Catalysed by S-(hydroxymethyl)glutathione dehydrogenase / alcohol dehydrogenase: Fdh (132909787); all-trans-retinol dehydrogenase (NAD+): firl (132906293), 132906739, Ldsdh1 (132906898), 132907469.
Links Retinol and Retinyl ester. Acyl-CoA + Retinol <=> CoA + Retinyl ester (R02366, EC 2.3.1.76). Catalysed by diacylglycerol O-acyltransferase 1: mdy.
11-cis-Retinol <=> 11-cis-Retinyl palmitate. Palmitoyl-CoA + 11-cis-Retinol <=> CoA + 11-cis-Retinyl palmitate (R08381, EC 2.3.1.76). Catalysed by diacylglycerol O-acyltransferase 1: mdy.
Retinol <=> Retinal. Retinol + NADP+ <=> Retinal + NADPH + H+ (R08379, EC 1.1.1.300). Catalysed by dehydrogenase/reductase SDR family member 4: 132908733; retinol dehydrogenase 12: 132908203, 132911160; retinol dehydrogenase 13: 132912926.
CoA <=> Acyl-carrier protein. CoA + Apo-[acyl-carrier protein] <=> Adenosine 3',5'-bisphosphate + Acyl-carrier protein (R01625, EC 2.7.8.-). Catalysed by 4'-phosphopantetheinyl transferase: 132914107.
Acetyl-CoA <=> Malonyl-CoA. Malonyl-CoA <=> Acetyl-CoA + CO2 (R00233, EC 4.1.1.9). Catalysed by malonyl-CoA decarboxylase: 132907378.
Malonyl-CoA <=> Very-long-chain 3-oxoacyl-CoA. Very-long-chain acyl-CoA + Malonyl-CoA <=> Very-long-chain 3-oxoacyl-CoA + CO2 + CoA (R10825, EC 2.3.1.199). Catalysed by elongation of very long chain fatty acids protein 6: 132908729, 132909021, 132911162, Baldspot, 132914900, 132914913, 132914914, 132915611, 132915613, 132915723, 132915990, 132915991, 132916002, 132916003; elongation of very long chain fatty acids protein 4: 132909113; elongation of very long chain fatty acids protein 7: 132905607, 132905648, 132905656, 132912985, 132916023.
Acetoacetyl-CoA <=> Acetoacetate. Succinyl-CoA + Acetoacetate <=> Succinate + Acetoacetyl-CoA (R00410, EC 2.8.3.5). Catalysed by 3-oxoacid CoA-transferase: SCOT (132914403).
Cholesterol <=> 7-Dehydrocholesterol. Cholesterol + Oxygen + NADH + H+ <=> 7-Dehydrocholesterol + NAD+ + 2 H2O (R11007, EC 1.14.19.21). Catalysed by cholesterol 7-desaturase: nvd (132913080).
Cholesterol <=> 7-Dehydrocholesterol. Cholesterol + Oxygen + NADPH + H+ <=> 7-Dehydrocholesterol + NADP+ + 2 H2O (R11008, EC 1.14.19.21). Catalysed by cholesterol 7-desaturase: nvd.
beta-Alanine <=> Carnosine. Carnosine + H2O <=> beta-Alanine + L-Histidine (R01166, EC 3.4.13.18). Catalysed by cytosolic nonspecific dipeptidase: Cndp2 (132916261).
3-Oxopropanoate <=> beta-Alanine. beta-Alanine + 2-Oxoglutarate <=> 3-Oxopropanoate + L-Glutamate (R00908, EC 2.6.1.19). Catalysed by 4-aminobutyrate aminotransferase / (S)-3-amino-2-methylpropionate transaminase: 132905719, Gabat.
Propanoyl-CoA <=> 2-Methylacetoacetyl-CoA. Propanoyl-CoA + Acetyl-CoA <=> CoA + 2-Methylacetoacetyl-CoA (R00927, EC 2.3.1.16). Catalysed by acetyl-CoA acyltransferase 2: yip2; acetyl-CoA acyltransferase: Mtpbeta.
Propanoyl-CoA <=> Enzyme N6-(S-propyldihydrolipoyl)lysine. Propanoyl-CoA + Enzyme N6-(dihydrolipoyl)lysine <=> CoA + Enzyme N6-(S-propyldihydrolipoyl)lysine (R10998, EC 2.3.1.168). Catalysed by 2-oxoisovalerate dehydrogenase E2 component (dihydrolipoyl transacylase): Dbct.
L-Glutamate <=> L-Glutamine. L-Glutamine + H2O <=> L-Glutamate + Ammonia (R00256, EC 3.5.1.2, 6.3.5.5). Catalysed by glutaminase: GLS (132906261); carbamoyl-phosphate synthase / aspartate carbamoyltransferase / dihydroorotase: rudimentary.
2-Oxoglutaramate <=> 2-Oxoglutarate. 2-Oxoglutaramate + H2O <=> 2-Oxoglutarate + Ammonia (R00269, EC 3.5.1.3). Catalysed by omega-amidase: 132909633, 132916034, 132916035.
2-Oxoglutarate <=> L-Glutamate. 2 L-Glutamate + NAD+ <=> L-Glutamine + 2-Oxoglutarate + NADH + H+ (R00093, EC 1.4.1.14). Catalysed by glutamate synthase (NADH): 132905378.
L-Glutamate <=> (S)-1-Pyrroline-5-carboxylate. (S)-1-Pyrroline-5-carboxylate + NAD+ + 2 H2O <=> L-Glutamate + NADH + H+ (R00707, EC 1.2.1.88). Catalysed by 1-pyrroline-5-carboxylate dehydrogenase: P5CDh1.
2-Oxoglutarate <=> L-Glutamate. L-Glutamate + NAD+ + H2O <=> 2-Oxoglutarate + Ammonia + NADH + H+ (R00243, EC 1.4.1.3). Catalysed by glutamate dehydrogenase (NAD(P)+): Gdh.
Glycine + 2-Oxoglutarate <=> Glyoxylate + L-Glutamate. Glycine + H2O + Oxygen <=> Glyoxylate + Ammonia + Hydrogen peroxide (R00366, EC 1.4.3.3). Catalysed by D-amino-acid oxidase: Daao2 (132908167).
Glyoxylate <=> Glycolate. Glycolate + NADP+ <=> Glyoxylate + NADPH + H+ (R00465, EC 1.1.1.79). Catalysed by glyoxylate/hydroxypyruvate reductase: 132907204, 132909690.
(4R)-4-Hydroxy-2-oxoglutarate <=> L-erythro-4-Hydroxyglutamate. L-erythro-4-Hydroxyglutamate + 2-Oxoglutarate <=> (4R)-4-Hydroxy-2-oxoglutarate + L-Glutamate (R05052, EC 2.6.1.1). Catalysed by aspartate aminotransferase, cytoplasmic: Got1; aspartate aminotransferase, mitochondrial: Got2.
L-erythro-4-Hydroxyglutamate <=> L-1-Pyrroline-3-hydroxy-5-carboxylate. L-1-Pyrroline-3-hydroxy-5-carboxylate + NAD+ + 2 H2O <=> L-erythro-4-Hydroxyglutamate + NADH + H+ (R04444, EC 1.2.1.88). Catalysed by 1-pyrroline-5-carboxylate dehydrogenase: P5CDh1.
L-erythro-4-Hydroxyglutamate <=> L-1-Pyrroline-3-hydroxy-5-carboxylate. L-1-Pyrroline-3-hydroxy-5-carboxylate + NADP+ + 2 H2O <=> L-erythro-4-Hydroxyglutamate + NADPH + H+ (R04445, EC 1.2.1.88). Catalysed by 1-pyrroline-5-carboxylate dehydrogenase: P5CDh1.
L-erythro-4-Hydroxyglutamate <=> L-4-Hydroxyglutamate semialdehyde. L-erythro-4-Hydroxyglutamate + NADH + H+ <=> L-4-Hydroxyglutamate semialdehyde + NAD+ + H2O (R05051, EC 1.2.1.88). Catalysed by 1-pyrroline-5-carboxylate dehydrogenase: P5CDh1.
L-Serine + Glyoxylate <=> Glycine + Hydroxypyruvate. L-Serine + Pyruvate <=> Hydroxypyruvate + L-Alanine (R00585, EC 2.6.1.51). Catalysed by alanine-glyoxylate transaminase / serine-glyoxylate transaminase / serine-pyruvate transaminase: Agxt.
Pyridoxine <=> Pyridoxine phosphate. ATP + Pyridoxine <=> ADP + Pyridoxine phosphate (R01909, EC 2.7.1.35). Catalysed by pyridoxine kinase: Pdxk (132908612).
Pyridoxine <=> Pyridoxine phosphate. Pyridoxine + Orthophosphate <=> Pyridoxine phosphate + H2O (R01911, EC 3.1.3.74). Catalysed by pyridoxal phosphate phosphatase PHOSPHO2: 132905874.
Hydroxypyruvate <=> 2-Hydroxy-3-oxopropanoate (R01394, EC 5.3.1.22). Catalysed by hydroxypyruvate isomerase: Gip (132915504).
Glycine <=> L-2-Amino-3-oxobutanoic acid. Acetyl-CoA + Glycine <=> CoA + L-2-Amino-3-oxobutanoic acid (R00371, EC 2.3.1.29). Catalysed by glycine C-acetyltransferase: Gcat (132914264).
Glycine <=> L-Threonine. L-Threonine <=> Glycine + Acetaldehyde (R00751, EC 4.1.2.48). Catalysed by threonine aldolase: 132915248.
L-Threonine <=> L-2-Amino-3-oxobutanoic acid. L-Threonine + NAD+ <=> L-2-Amino-3-oxobutanoic acid + NADH + H+ (R01465, EC 1.1.1.103). Catalysed by threonine 3-dehydrogenase: Tdh (132911235).
D-Aspartate <=> Oxaloacetate. D-Aspartate + H2O + Oxygen <=> Oxaloacetate + Ammonia + Hydrogen peroxide (R00359, EC 1.4.3.1). Catalysed by D-aspartate oxidase: Daao1 (132915499).
Acetate <=> Acetyl adenylate. ATP + Acetate <=> Diphosphate + Acetyl adenylate (R00316, EC 6.2.1.1). Catalysed by acetyl-CoA synthetase: AcCoAS.

The pathway described above: Metabolic pathways - Bombus pascuorum (common carder bee)
KEGG pathway bpas01100
